AGORA2 Staphylococcus aureus M0340: Fatty acid synthesis
Organism: Staphylococcus aureus M0340
124 reactions and 11 genes.

1. 2-methylpropionyl-ACPmalonyl-[acyl-carrier-protein] C-acyltransferase (decarboxylating), EC 2.3.1.41
   2-methylpropionyl-ACP,isobutyryl-ACP + H+ + Malonyl-[acyl-carrier protein] => 4-methyl-3-oxo-pentanoyl-ACP + acyl carrier protein + CO2  (cytosol)
   Genes: SYQ_RS11715 and SYQ_RS11720

2. 4-methyl-3-oxo-pentanoyl-ACPNADP+ oxidoreductase, EC 1.1.1.100
   4-methyl-3-oxo-pentanoyl-ACP + H+ + NADPH <=> 4-methyl-3-hydroxy-pentanoyl-ACP + NADP+  (cytosol)
   Genes: SYQ_RS13335

3. 3-methylbutanoyl-ACPmalonyl-[acyl-carrier-protein] C-acyltransferase (decarboxylating), EC 2.3.1.41
   3-methylbutanoyl-ACP,isovaleryl-ACP + H+ + Malonyl-[acyl-carrier protein] => 5-methyl-3-oxo-hexanoyl-ACP + acyl carrier protein + CO2  (cytosol)
   Genes: SYQ_RS11720 and SYQ_RS11715

4. 5-methyl-3-oxo-hexanoyl-ACPNADP+ oxidoreductase, EC 1.1.1.100
   5-methyl-3-oxo-hexanoyl-ACP + H+ + NADPH <=> 5-methyl-3-hydroxy-hexanoyl-ACP + NADP+  (cytosol)
   Genes: SYQ_RS13335

5. 5-methyl-3-hydroxy-hexanoyl-ACP hydro-lyase, EC 4.2.1.59
   5-methyl-3-hydroxy-hexanoyl-ACP => 5-methyl-trans-hex-2-enoyl-ACP + H2O  (cytosol)

6. 5-methyl-trans-hex-2-enoyl-ACPNAD+ oxidoreductase (A-specific), EC 1.3.1.9
   5-methyl-trans-hex-2-enoyl-ACP + H+ + NADH => 5-methyl-hexanoyl-ACP + NAD+  (cytosol)
   Genes: SYQ_RS11850

7. 5-methyl-hexanoyl-ACPmalonyl-[acyl-carrier-protein] C-acyltransferase (decarboxylating), EC 2.3.1.41
   5-methyl-hexanoyl-ACP + H+ + Malonyl-[acyl-carrier protein] => 7-methyl-3-oxo-octanoyl-ACP + acyl carrier protein + CO2  (cytosol)
   Genes: SYQ_RS11715 and SYQ_RS11720

8. 7-methyl-3-oxo-octanoyl-ACPNADP+ oxidoreductase, EC 1.1.1.100
   7-methyl-3-oxo-octanoyl-ACP + H+ + NADPH <=> 7-methyl-3-hydroxy-octanoyl-ACP + NADP+  (cytosol)
   Genes: SYQ_RS13335

9. 7-methyl-3-hydroxy-octanoyl-ACP hydro-lyase, EC 4.2.1.59
   7-methyl-3-hydroxy-octanoyl-ACP => 7-methyl-trans-oct-2-enoyl-ACP + H2O  (cytosol)

10. 7-methyl-trans-oct-2-enoyl-ACPNAD+ oxidoreductase (A-specific), EC 1.3.1.9
   7-methyl-trans-oct-2-enoyl-ACP + H+ + NADH => 7-methyl-octanoyl-ACP + NAD+  (cytosol)
   Genes: SYQ_RS11850

11. 7-methyl-octanoyl-ACPmalonyl-[acyl-carrier-protein] C-acyltransferase (decarboxylating), EC 2.3.1.41
   7-methyl-octanoyl-ACP + H+ + Malonyl-[acyl-carrier protein] => 9-methyl-3-oxo-decanoyl-ACP + acyl carrier protein + CO2  (cytosol)
   Genes: SYQ_RS11720 and SYQ_RS11715

12. 9-methyl-3-oxo-decanoyl-ACPNADP+ oxidoreductase, EC 1.1.1.100
   9-methyl-3-oxo-decanoyl-ACP + H+ + NADPH <=> 9-methyl-3-hydroxy-decanoyl-ACP + NADP+  (cytosol)
   Genes: SYQ_RS13335

13. 9-methyl-3-hydroxy-decanoyl-ACP hydro-lyase, EC 4.2.1.59
   9-methyl-3-hydroxy-decanoyl-ACP => 9-methyl-trans-dec-2-enoyl-ACP + H2O  (cytosol)

14. 9-methyl-trans-dec-2-enoyl-ACPNAD+ oxidoreductase (A-specific), EC 1.3.1.9
   9-methyl-trans-dec-2-enoyl-ACP + H+ + NADH => 9-methyl-decanoyl-ACP + NAD+  (cytosol)
   Genes: SYQ_RS11850

15. 9-methyl-decanoyl-ACPmalonyl-[acyl-carrier-protein] C-acyltransferase (decarboxylating), EC 2.3.1.41
   9-methyl-decanoyl-ACP + H+ + Malonyl-[acyl-carrier protein] => 11-methyl-3-oxo-dodecanoyl-ACP + acyl carrier protein + CO2  (cytosol)
   Genes: SYQ_RS11715 and SYQ_RS11720

16. 11-methyl-3-oxo-dodecanoyl-ACPNADP+ oxidoreductase, EC 1.1.1.100
   11-methyl-3-oxo-dodecanoyl-ACP + H+ + NADPH <=> 11-methyl-3-hydroxy-dodecanoyl-ACP + NADP+  (cytosol)
   Genes: SYQ_RS13335

17. 11-methyl-3-hydroxy-dodecanoyl-ACP hydro-lyase, EC 4.2.1.59
   11-methyl-3-hydroxy-dodecanoyl-ACP => 11-methyl-trans-dodec-2-enoyl-ACP + H2O  (cytosol)

18. 11-methyl-trans-dodec-2-enoyl-ACPNAD+ oxidoreductase (A-specific), EC 1.3.1.9
   11-methyl-trans-dodec-2-enoyl-ACP + H+ + NADH => 11-methyl-dodecanoyl-ACP + NAD+  (cytosol)
   Genes: SYQ_RS11850

19. 11-methyl-dodecanoyl-ACPmalonyl-[acyl-carrier-protein] C-acyltransferase (decarboxylating), EC 2.3.1.41
   11-methyl-dodecanoyl-ACP + H+ + Malonyl-[acyl-carrier protein] => 13-methyl-3-oxo-tetra-decanoyl-ACP + acyl carrier protein + CO2  (cytosol)
   Genes: SYQ_RS11720 and SYQ_RS11715

20. 13-methyl-3-oxo-tetra-decanoyl-ACPNADP+ oxidoreductase, EC 1.1.1.100
   13-methyl-3-oxo-tetra-decanoyl-ACP + H+ + NADPH <=> 13-methyl-3-hydroxy-tetra-decanoyl-ACP + NADP+  (cytosol)
   Genes: SYQ_RS13335

21. 13-methyl-3-hydroxy-tetra-decanoyl-ACP hydro-lyase, EC 4.2.1.59
   13-methyl-3-hydroxy-tetra-decanoyl-ACP => 13-methyl-trans-tetra-dec-2-enoyl-ACP + H2O  (cytosol)

22. 13-methyl-trans-tetra-dec-2-enoyl-ACPNAD+ oxidoreductase (A-specific), EC 1.3.1.9
   13-methyl-trans-tetra-dec-2-enoyl-ACP + H+ + NADH => 13-methyl-tetra-decanoyl-ACP + NAD+  (cytosol)
   Genes: SYQ_RS11850

23. 13-methyl-tetra-decanoyl-ACPmalonyl-[acyl-carrier-protein] C-acyltransferase (decarboxylating), EC 2.3.1.41
   13-methyl-tetra-decanoyl-ACP + H+ + Malonyl-[acyl-carrier protein] => 15-methyl-3-oxo-hexa-decanoyl-ACP + acyl carrier protein + CO2  (cytosol)
   Genes: SYQ_RS11715 and SYQ_RS11720

24. 15-methyl-3-oxo-hexa-decanoyl-ACPNADP+ oxidoreductase, EC 1.1.1.100
   15-methyl-3-oxo-hexa-decanoyl-ACP + H+ + NADPH <=> 15-methyl-3-hydroxy-hexa-decanoyl-ACP + NADP+  (cytosol)
   Genes: SYQ_RS13335

25. 15-methyl-3-hydroxy-hexa-decanoyl-ACP hydro-lyase, EC 4.2.1.59
   15-methyl-3-hydroxy-hexa-decanoyl-ACP => 15-methyl-trans-hexa-dec-2-enoyl-ACP + H2O  (cytosol)

26. 15-methyl-trans-hexa-dec-2-enoyl-ACPNAD+ oxidoreductase (A-specific), EC 1.3.1.9
   15-methyl-trans-hexa-dec-2-enoyl-ACP + H+ + NADH => 15-methyl-hexa-decanoyl-ACP + NAD+  (cytosol)
   Genes: SYQ_RS11850

27. 4-methyl-3-oxo-hexanoyl-ACPmalonyl-[acyl-carrier-protein] C-acyltransferase (decarboxylating), EC 2.3.1.41
   2-methylbutanoyl-ACP,2-methylbutyryl-ACP + H+ + Malonyl-[acyl-carrier protein] => 4-methyl-3-oxo-hexanoyl-ACP + acyl carrier protein + CO2  (cytosol)
   Genes: SYQ_RS11720 and SYQ_RS11715

28. 4-methyl-3-oxo-hexanoyl-ACPNADP+ oxidoreductase, EC 1.1.1.100
   4-methyl-3-oxo-hexanoyl-ACP + H+ + NADPH <=> 4-methyl-3-hydroxy-hexanoyl-ACP + NADP+  (cytosol)
   Genes: SYQ_RS13335

29. 4-methyl-3-hydroxy-hexanoyl-ACP hydro-lyase, EC 4.2.1.59
   4-methyl-3-hydroxy-hexanoyl-ACP => 4-methyl-trans-hex-2-enoyl-ACP + H2O  (cytosol)

30. 4-methyl-trans-hex-2-enoyl-ACPNAD+ oxidoreductase (A-specific), EC 1.3.1.9
   4-methyl-trans-hex-2-enoyl-ACP + H+ + NADH => 4-methyl-hexanoyl-ACP + NAD+  (cytosol)
   Genes: SYQ_RS11850

31. 4-methyl-hexanoyl-ACPmalonyl-[acyl-carrier-protein] C-acyltransferase (decarboxylating), EC 2.3.1.41
   4-methyl-hexanoyl-ACP + H+ + Malonyl-[acyl-carrier protein] => 6-methyl-3-oxo-octanoyl-ACP + acyl carrier protein + CO2  (cytosol)
   Genes: SYQ_RS11715 and SYQ_RS11720

32. 6-methyl-3-oxo-octanoyl-ACPNADP+ oxidoreductase, EC 1.1.1.100
   6-methyl-3-oxo-octanoyl-ACP + H+ + NADPH <=> 6-methyl-3-hydroxy-octanoyl-ACP + NADP+  (cytosol)
   Genes: SYQ_RS13335

33. 6-methyl-3-hydroxy-octanoyl-ACP hydro-lyase, EC 4.2.1.59
   6-methyl-3-hydroxy-octanoyl-ACP => 6-methyl-trans-oct-2-enoyl-ACP + H2O  (cytosol)

34. 6-methyl-trans-oct-2-enoyl-ACPNAD+ oxidoreductase (A-specific), EC 1.3.1.9
   6-methyl-trans-oct-2-enoyl-ACP + H+ + NADH => 6-methyl-octanoyl-ACP + NAD+  (cytosol)
   Genes: SYQ_RS11850

35. 6-methyl-octanoyl-ACPmalonyl-[acyl-carrier-protein] C-acyltransferase (decarboxylating), EC 2.3.1.41
   6-methyl-octanoyl-ACP + H+ + Malonyl-[acyl-carrier protein] => 8-methyl-3-oxo-decanoyl-ACP + acyl carrier protein + CO2  (cytosol)
   Genes: SYQ_RS11720 and SYQ_RS11715

36. 8-methyl-3-oxo-decanoyl-ACPNADP+ oxidoreductase, EC 1.1.1.100
   8-methyl-3-oxo-decanoyl-ACP + H+ + NADPH <=> 8-methyl-3-hydroxy-decanoyl-ACP + NADP+  (cytosol)
   Genes: SYQ_RS13335

37. 8-methyl-3-hydroxy-decanoyl-ACP hydro-lyase, EC 4.2.1.59
   8-methyl-3-hydroxy-decanoyl-ACP => 8-methyl-trans-dec-2-enoyl-ACP + H2O  (cytosol)

38. 8-methyl-trans-dec-2-enoyl-ACPNAD+ oxidoreductase (A-specific), EC 1.3.1.9
   8-methyl-trans-dec-2-enoyl-ACP + H+ + NADH => 8-methyl-decanoyl-ACP + NAD+  (cytosol)
   Genes: SYQ_RS11850

39. 8-methyl-decanoyl-ACPmalonyl-[acyl-carrier-protein] C-acyltransferase (decarboxylating), EC 2.3.1.41
   8-methyl-decanoyl-ACP + H+ + Malonyl-[acyl-carrier protein] => 10-methyl-3-oxo-dodecanoyl-ACP + acyl carrier protein + CO2  (cytosol)
   Genes: SYQ_RS11715 and SYQ_RS11720

40. 10-methyl-3-oxo-dodecanoyl-ACPNADP+ oxidoreductase, EC 1.1.1.100
   10-methyl-3-oxo-dodecanoyl-ACP + H+ + NADPH <=> 10-methyl-3-hydroxy-dodecanoyl-ACP + NADP+  (cytosol)
   Genes: SYQ_RS13335

41. 10-methyl-3-hydroxy-dodecanoyl-ACP hydro-lyase, EC 4.2.1.59
   10-methyl-3-hydroxy-dodecanoyl-ACP => 10-methyl-trans-dodec-2-enoyl-ACP + H2O  (cytosol)

42. 10-methyl-trans-dodec-2-enoyl-ACPNAD+ oxidoreductase (A-specific), EC 1.3.1.9
   10-methyl-trans-dodec-2-enoyl-ACP + H+ + NADH => 10-methyl-dodecanoyl-ACP + NAD+  (cytosol)
   Genes: SYQ_RS11850

43. 10-methyl-dodecanoyl-ACPmalonyl-[acyl-carrier-protein] C-acyltransferase (decarboxylating), EC 2.3.1.41
   10-methyl-dodecanoyl-ACP + H+ + Malonyl-[acyl-carrier protein] => 12-methyl-3-oxo-tetra-decanoyl-ACP + acyl carrier protein + CO2  (cytosol)
   Genes: SYQ_RS11715 and SYQ_RS11720

44. 12-methyl-3-oxo-tetra-decanoyl-ACPNADP+ oxidoreductase, EC 1.1.1.100
   12-methyl-3-oxo-tetra-decanoyl-ACP + H+ + NADPH <=> 12-methyl-3-hydroxy-tetra-decanoyl-ACP + NADP+  (cytosol)
   Genes: SYQ_RS13335

45. 12-methyl-3-hydroxy-tetra-decanoyl-ACP hydro-lyase, EC 4.2.1.59
   12-methyl-3-hydroxy-tetra-decanoyl-ACP => 12-methyl-trans-tetra-dec-2-enoyl-ACP + H2O  (cytosol)

46. 12-methyl-trans-tetra-dec-2-enoyl-ACPNAD+ oxidoreductase (A-specific), EC 1.3.1.9
   12-methyl-trans-tetra-dec-2-enoyl-ACP + H+ + NADH => 12-methyl-tetra-decanoyl-ACP + NAD+  (cytosol)
   Genes: SYQ_RS11850

47. 12-methyl-tetra-decanoyl-ACPmalonyl-[acyl-carrier-protein] C-acyltransferase (decarboxylating), EC 2.3.1.41
   12-methyl-tetra-decanoyl-ACP + H+ + Malonyl-[acyl-carrier protein] => 14-methyl-3-oxo-hexa-decanoyl-ACP + acyl carrier protein + CO2  (cytosol)
   Genes: SYQ_RS11715 and SYQ_RS11720

48. 14-methyl-3-oxo-hexa-decanoyl-ACPNADP+ oxidoreductase, EC 1.1.1.100
   14-methyl-3-oxo-hexa-decanoyl-ACP + H+ + NADPH <=> 14-methyl-3-hydroxy-hexa-decanoyl-ACP + NADP+  (cytosol)
   Genes: SYQ_RS13335

49. 14-methyl-3-hydroxy-hexa-decanoyl-ACP hydro-lyase, EC 4.2.1.59
   14-methyl-3-hydroxy-hexa-decanoyl-ACP => 14-methyl-trans-hexa-dec-2-enoyl-ACP + H2O  (cytosol)

50. 14-methyl-trans-hexa-dec-2-enoyl-ACPNAD+ oxidoreductase (A-specific), EC 1.3.1.9
   14-methyl-trans-hexa-dec-2-enoyl-ACP + H+ + NADH => 14-methyl-hexa-decanoyl-ACP + NAD+  (cytosol)
   Genes: SYQ_RS11850

51. acyl-CoA dehydrogenase (octanoyl-CoA), reversed, EC 1.3.8.7, 1.3.8.8
   H+ + NADH + trans-Oct-2-enoyl-CoA => NAD+ + Octanoyl-CoA (n-C8:0CoA)  (cytosol)
   Genes: SYQ_RS07725 or SYQ_RS04570

52. acyl-CoA dehydrogenase (decanoyl-CoA), reversed, EC 1.3.8.7, 1.3.8.8
   trans-Dec-2-enoyl-CoA + H+ + NADH => Decanoyl-CoA (n-C10:0CoA) + NAD+  (cytosol)
   Genes: SYQ_RS04570 or SYQ_RS07725

53. acyl-CoA dehydrogenase (dodecanoyl-CoA), reversed, EC 1.3.8.7, 1.3.8.8
   trans-Dodec-2-enoyl-CoA + H+ + NADH => Dodecanoyl-CoA (n-C12:0CoA) + NAD+  (cytosol)
   Genes: SYQ_RS04570 or SYQ_RS07725

54. acyl-CoA dehydrogenase (tetradecanoyl-CoA), reversed, EC 1.3.8.7, 1.3.8.8
   H+ + NADH + trans-Tetradec-2-enoyl-CoA => NAD+ + Tetradecanoyl-CoA (n-C14:0CoA)  (cytosol)
   Genes: SYQ_RS04570 or SYQ_RS07725

55. acyl-CoA dehydrogenase (hexadecanoyl-CoA), irreversible, EC 1.3.8.7, 1.3.8.8
   H+ + trans-Hexadec-2-enoyl-CoA + NADH => NAD+ + Palmitoyl-CoA (n-C16:0CoA)  (cytosol)
   Genes: SYQ_RS07725 or SYQ_RS04570

56. 10-methyl-trans-undec-2-enoyl-ACPNAD+ oxidoreductase (A-specific), EC 1.3.1.9
   10-methyl-trans-undec-2-enoyl-ACP + H+ + NADH => 10-methyl-undecanoyl-ACP + NAD+  (cytosol)
   Genes: SYQ_RS11850

57. 10-methyl-undecanoyl-ACPmalonyl-[acyl-carrier-protein] C-acyltransferase (decarboxylating), EC 2.3.1.41
   10-methyl-undecanoyl-ACP + H+ + Malonyl-[acyl-carrier protein] => 12-methyl-3-oxo-tridecanoyl-ACP + acyl carrier protein + CO2  (cytosol)
   Genes: SYQ_RS11720 and SYQ_RS11715

58. 12-methyl-3-oxo-tridecanoyl-ACPNADP+ oxidoreductase, EC 1.1.1.100
   12-methyl-3-oxo-tridecanoyl-ACP + H+ + NADPH <=> 12-methyl-3-hydroxy-tridecanoyl-ACP + NADP+  (cytosol)
   Genes: SYQ_RS13335

59. 12-methyl-trans-tridec-2-enoyl-ACPNAD+ oxidoreductase (A-specific), EC 1.3.1.9
   12-methyl-trans-tridec-2-enoyl-ACP + H+ + NADH => 12-methyl-tridecanoyl-ACP + NAD+  (cytosol)
   Genes: SYQ_RS11850

60. 12-methyl-tridecanoyl-ACPmalonyl-[acyl-carrier-protein] C-acyltransferase (decarboxylating), EC 2.3.1.41
   12-methyl-tridecanoyl-ACP + H+ + Malonyl-[acyl-carrier protein] => 14-methyl-3-oxo-pentadecanoyl-ACP + acyl carrier protein + CO2  (cytosol)
   Genes: SYQ_RS11720 and SYQ_RS11715

61. 14-methyl-3-oxo-pentadecanoyl-ACPNADP+ oxidoreductase, EC 1.1.1.100
   14-methyl-3-oxo-pentadecanoyl-ACP + H+ + NADPH <=> 14-methyl-3-hydroxy-pentadecanoyl-ACP + NADP+  (cytosol)
   Genes: SYQ_RS13335

62. 14-methyl-trans-pentadec-2-enoyl-ACPNAD+ oxidoreductase (A-specific), EC 1.3.1.9
   14-methyl-trans-pentadec-2-enoyl-ACP + H+ + NADH => 14-methyl-pentadecanoyl-ACP + NAD+  (cytosol)
   Genes: SYQ_RS11850

63. 4-methyl-trans-pent-2-enoyl-ACPNAD+ oxidoreductase (A-specific), EC 1.3.1.9
   4-methyl-trans-pent-2-enoyl-ACP + H+ + NADH => 4-methyl-pentanoyl-ACP + NAD+  (cytosol)
   Genes: SYQ_RS11850

64. 4-methyl-pentanoyl-ACPmalonyl-[acyl-carrier-protein] C-acyltransferase (decarboxylating), EC 2.3.1.41
   4-methyl-pentanoyl-ACP + H+ + Malonyl-[acyl-carrier protein] => 6-methyl-3-oxo-heptanoyl-ACP + acyl carrier protein + CO2  (cytosol)
   Genes: SYQ_RS11720 and SYQ_RS11715

65. 6-methyl-3-oxo-heptanoyl-ACPNADP+ oxidoreductase, EC 1.1.1.100
   6-methyl-3-oxo-heptanoyl-ACP + H+ + NADPH <=> 6-methyl-3-hydroxy-heptanoyl-ACP + NADP+  (cytosol)
   Genes: SYQ_RS13335

66. 6-methyl-trans-hept-2-enoyl-ACPNAD+ oxidoreductase (A-specific), EC 1.3.1.9
   6-methyl-trans-hept-2-enoyl-ACP + H+ + NADH => 6-methyl-heptanoyl-ACP + NAD+  (cytosol)
   Genes: SYQ_RS11850

67. 6-methyl-heptanoyl-ACPmalonyl-[acyl-carrier-protein] C-acyltransferase (decarboxylating), EC 2.3.1.41
   6-methyl-heptanoyl-ACP + H+ + Malonyl-[acyl-carrier protein] => 8-methyl-3-oxo-nonanoyl-ACP + acyl carrier protein + CO2  (cytosol)
   Genes: SYQ_RS11715 and SYQ_RS11720

68. 8-methyl-3-oxo-nonanoyl-ACPNADP+ oxidoreductase, EC 1.1.1.100
   8-methyl-3-oxo-nonanoyl-ACP + H+ + NADPH <=> 8-methyl-3-hydroxy-nonanoyl-ACP + NADP+  (cytosol)
   Genes: SYQ_RS13335

69. 8-methyl-trans-non-2-enoyl-ACPNAD+ oxidoreductase (A-specific), EC 1.3.1.9
   8-methyl-trans-non-2-enoyl-ACP + H+ + NADH => 8-methyl-nonanoyl-ACP + NAD+  (cytosol)
   Genes: SYQ_RS11850

70. 8-methyl-nonanoyl-ACPmalonyl-[acyl-carrier-protein] C-acyltransferase (decarboxylating), EC 2.3.1.41
   8-methyl-nonanoyl-ACP + H+ + Malonyl-[acyl-carrier protein] => 10-methyl-3-oxo-undecanoyl-ACP + acyl carrier protein + CO2  (cytosol)
   Genes: SYQ_RS11720 and SYQ_RS11715

71. 10-methyl-3-oxo-undecanoyl-ACPNADP+ oxidoreductase, EC 1.1.1.100
   10-methyl-3-oxo-undecanoyl-ACP + H+ + NADPH <=> 10-methyl-3-hydroxy-undecanoyl-ACP + NADP+  (cytosol)
   Genes: SYQ_RS13335

72. 2-Methylprop-2-enoyl-CoA (2-Methylbut-2-enoyl-CoA), EC 4.2.1.17
   2-methylcrotonoyl-CoA(4-) + H2O <=> (2S,3S)-3-hydroxy-2-methylbutanoyl-CoA(4-)  (cytosol)
   Genes: SYQ_RS07990

73. 3-hydroxyacyl-CoA dehydrogenase (2-Methylacetoacetyl-CoA), EC 1.1.1.35
   (2S,3S)-3-hydroxy-2-methylbutanoyl-CoA(4-) + NAD+ <=> 2-methylacetoacetyl-CoA(4-) + H+ + NADH  (cytosol)
   Genes: SYQ_RS07990 and (SYQ_RS04905 or SYQ_RS07990)

74. Fatty-Acid- Coenzyme A Ligase (Tetradecanoate), EC 6.2.1.3
   ATP + CoA + tetradecanoate (n-C14:0) => AMP + Diphosphate + Tetradecanoyl-CoA (n-C14:0CoA)  (cytosol)
   Genes: SYQ_RS08000 or SYQ_RS07745 or SYQ_RS09880

75. C160 Fatty Acid Activation, EC 6.2.1.3
   ATP + CoA + Hexadecanoate (n-C16:0) => AMP + Palmitoyl-CoA (n-C16:0CoA) + Diphosphate  (cytosol)
   Genes: SYQ_RS07745 or SYQ_RS08000 or SYQ_RS09880

76. Fatty-Acid- Coenzyme A Ligase (Hexadecenoate)
   ATP + CoA + Hexadecenoate (n-C16:1) <=> AMP + Hexadecenoyl-CoA (n-C16:1CoA) + Diphosphate  (cytosol)
   Genes: SYQ_RS09880 or SYQ_RS07745 or SYQ_RS08000

77. C180 Fatty Acid Activation, EC 6.2.1.3
   ATP + CoA + octadecanoate (n-C18:0) => AMP + Diphosphate + Stearoyl-CoA (n-C18:0CoA)  (cytosol)
   Genes: SYQ_RS09880 or SYQ_RS08000 or SYQ_RS07745

78. C181 Fatty Acid Activation, EC 6.2.1.3
   ATP + CoA + octadecenoate (n-C18:1) => AMP + Octadecenoyl-CoA (n-C18:1CoA) + Diphosphate  (cytosol)
   Genes: SYQ_RS09880 or SYQ_RS07745 or SYQ_RS08000

79. fatty-acid--CoA ligase (ANTEISO15), EC 6.2.1.3
   ATP + CoA + Fatty acid (Anteiso-C15:0) <=> fa4coa,Anteiso-C15:0 CoA Anteisopentadecanoyl-CoA + AMP + Diphosphate  (cytosol)
   Genes: SYQ_RS07745 or SYQ_RS08000 or SYQ_RS09880

80. fatty-acid--CoA ligase (ANTEISO17), EC 6.2.1.3
   ATP + CoA + Fatty acid (Anteiso-C17:0) <=> fa12coa,Anteiso-C17:0 CoA Anteisoheptadecanoyl-CoA + AMP + Diphosphate  (cytosol)
   Genes: SYQ_RS09880 or SYQ_RS07745 or SYQ_RS08000

81. fatty-acid--CoA ligase (ISO14), EC 6.2.1.3
   ATP + CoA + Fatty acid (Iso-C14:0) <=> AMP + fa1coa,Iso-C14:0 CoA Isotetradecanoyl-CoA + Diphosphate  (cytosol)
   Genes: SYQ_RS08000 or SYQ_RS07745 or SYQ_RS09880

82. fatty-acid--CoA ligase (ISO15), EC 6.2.1.3
   ATP + CoA + Fatty acid (Iso-C15:0) <=> AMP + fa3coa,Iso-C15:0 CoA Isopentadecanoyl-CoA + Diphosphate  (cytosol)
   Genes: SYQ_RS08000 or SYQ_RS07745 or SYQ_RS09880

83. fatty-acid--CoA ligase (ISO16), EC 6.2.1.3
   ATP + CoA + Fatty acid (iso-C16:0) <=> AMP + fa6coa,Iso-C16:0 CoA Isohexadecanoyl-CoA + Diphosphate  (cytosol)
   Genes: SYQ_RS09880 or SYQ_RS07745 or SYQ_RS08000

84. fatty-acid--CoA ligase (ISO17), EC 6.2.1.3
   ATP + CoA + Fatty acid (Iso-C17:0) <=> AMP + fa11coa, Iso-C17:0 CoA Isoheptadecanoyl-CoA + Diphosphate  (cytosol)
   Genes: SYQ_RS07745 or SYQ_RS08000 or SYQ_RS09880

85. 3-hydroxyacyl-CoA dehydrogenase (acetoacetyl-CoA), EC 1.1.1.35
   Acetoacetyl-CoA + H+ + NADH <=> (S)-3-hydroxybutanoyl-CoA(4-) + NAD+  (cytosol)
   Genes: (SYQ_RS04905 or SYQ_RS07990) and SYQ_RS07990

86. 3-hydroxyacyl-CoA dehydrogenase (3-oxohexanoyl-CoA), EC 1.1.1.35
   3-Oxohexanoyl-CoA + H+ + NADH <=> (S)-3-Hydroxyhexanoyl-CoA + NAD+  (cytosol)
   Genes: (SYQ_RS07990 or SYQ_RS04905) and SYQ_RS07990

87. 3-hydroxyacyl-CoA dehydrogenase (3-oxooctanoyl-CoA), EC 1.1.1.35
   3-Oxooctanoyl-CoA + H+ + NADH <=> (S)-3-Hydroxyoctanoyl-CoA + NAD+  (cytosol)
   Genes: (SYQ_RS04905 or SYQ_RS07990) and SYQ_RS07990

88. 3-hydroxyacyl-CoA dehydrogenase (3-oxodecanoyl-CoA), EC 1.1.1.35
   3-Oxodecanoyl-CoA + H+ + NADH <=> (S)-3-Hydroxydecanoyl-CoA + NAD+  (cytosol)
   Genes: (SYQ_RS07990 or SYQ_RS04905) and SYQ_RS07990

89. 3-hydroxyacyl-CoA dehydrogenase (3-oxododecanoyl-CoA), EC 1.1.1.35
   3-Oxododecanoyl-CoA + H+ + NADH <=> (S)-3-Hydroxydodecanoyl-CoA + NAD+  (cytosol)
   Genes: SYQ_RS07990 and (SYQ_RS04905 or SYQ_RS07990)

90. 3-hydroxyacyl-CoA dehydrogenase (3-oxotetradecanoyl-CoA), EC 1.1.1.35
   3-Oxotetradecanoyl-CoA + H+ + NADH <=> (S)-3-Hydroxytetradecanoyl-CoA + NAD+  (cytosol)
   Genes: SYQ_RS07990 and (SYQ_RS07990 or SYQ_RS04905)

91. 3-hydroxyacyl-CoA dehydrogenase (3-oxohexadecanoyl-CoA), EC 1.1.1.35
   3-oxopalmitoyl-CoA(4-) + H+ + NADH <=> (S)-3-Hydroxyhexadecanoyl-CoA + NAD+  (cytosol)
   Genes: (SYQ_RS04905 or SYQ_RS07990) and SYQ_RS07990

92. 3-hydroxyadipyl-CoA dehydrogenase (NADH), EC 1.1.1.35
   (3S)-3-Hydroxyadipyl-CoA + NAD+ => H+ + NADH + 3-Oxoadipyl-CoA  (cytosol)
   Genes: SYQ_RS07990 and (SYQ_RS07990 or SYQ_RS04905)

93. beta-ketoacyl-ACP synthase, EC 2.3.1.41
   Acetyl-ACP + H+ + Malonyl-[acyl-carrier protein] => acyl carrier protein + Acetoacetyl-ACP + CO2  (cytosol)
   Genes: SYQ_RS11715 and SYQ_RS11720

94. 3-oxoacyl-[acyl-carrier-protein] reductase (n-C4:0), EC 1.1.1.100
   Acetoacetyl-ACP + H+ + NADPH <=> (3R)-3-Hydroxyacyl-[acyl-carrier protein] + NADP+  (cytosol)
   Genes: SYQ_RS13335

95. 3-hydroxyacyl-[acyl-carrier-protein] dehydratase (n-C4:0), EC 4.2.1.59
   (3R)-3-Hydroxyacyl-[acyl-carrier protein] => But-2-enoyl-[acyl-carrier protein] + H2O  (cytosol)

96. enoyl-[acyl-carrier-protein] reductase (NADH) (n-C4:0), EC 1.3.1.9
   But-2-enoyl-[acyl-carrier protein] + H+ + NADH => Butyryl-ACP (n-C4:0ACP) + NAD+  (cytosol)
   Genes: SYQ_RS11850

97. 3-oxoacyl-[acyl-carrier-protein] synthase (n-C6:0), EC 2.3.1.41
   Butyryl-ACP (n-C4:0ACP) + H+ + Malonyl-[acyl-carrier protein] => 3-Oxohexanoyl-[acyl-carrier protein] + acyl carrier protein + CO2  (cytosol)
   Genes: SYQ_RS11715 and SYQ_RS11720

98. 3-oxoacyl-[acyl-carrier-protein] reductase (n-C6:0), EC 1.1.1.100
   3-Oxohexanoyl-[acyl-carrier protein] + H+ + NADPH <=> (R)-3-Hydroxyhexanoyl-[acyl-carrier protein] + NADP+  (cytosol)
   Genes: SYQ_RS13335

99. 3-hydroxyacyl-[acyl-carrier-protein] dehydratase (n-C6:0), EC 4.2.1.59
   (R)-3-Hydroxyhexanoyl-[acyl-carrier protein] => H2O + trans-Hex-2-enoyl-[acyl-carrier protein]  (cytosol)

100. enoyl-[acyl-carrier-protein] reductase (NADH) (n-C6:0), EC 1.3.1.9
   H+ + NADH + trans-Hex-2-enoyl-[acyl-carrier protein] => Hexanoyl-ACP (n-C6:0ACP) + NAD+  (cytosol)
   Genes: SYQ_RS11850

101. 3-oxoacyl-[acyl-carrier-protein] synthase (n-C8:0), EC 2.3.1.41
   H+ + Hexanoyl-ACP (n-C6:0ACP) + Malonyl-[acyl-carrier protein] => 3-Oxooctanoyl-[acyl-carrier protein] + acyl carrier protein + CO2  (cytosol)
   Genes: SYQ_RS11715 and SYQ_RS11720

102. 3-oxoacyl-[acyl-carrier-protein] reductase (n-C8:0), EC 1.1.1.100
   3-Oxooctanoyl-[acyl-carrier protein] + H+ + NADPH <=> (R)-3-Hydroxyoctanoyl-[acyl-carrier protein] + NADP+  (cytosol)
   Genes: SYQ_RS13335

103. 3-hydroxyacyl-[acyl-carrier-protein] dehydratase (n-C8:0), EC 4.2.1.59
   (R)-3-Hydroxyoctanoyl-[acyl-carrier protein] => H2O + trans-Oct-2-enoyl-[acyl-carrier protein]  (cytosol)

104. enoyl-[acyl-carrier-protein] reductase (NADH) (n-C8:0), EC 1.3.1.9
   H+ + NADH + trans-Oct-2-enoyl-[acyl-carrier protein] => NAD+ + Octanoyl-ACP (n-C8:0ACP)  (cytosol)
   Genes: SYQ_RS11850

105. 3-oxoacyl-[acyl-carrier-protein] synthase (n-C10:0), EC 2.3.1.41
   H+ + Malonyl-[acyl-carrier protein] + Octanoyl-ACP (n-C8:0ACP) => 3-Oxodecanoyl-[acyl-carrier protein] + acyl carrier protein + CO2  (cytosol)
   Genes: SYQ_RS11720 and SYQ_RS11715

106. 3-oxoacyl-[acyl-carrier-protein] reductase (n-C10:0), EC 1.1.1.100
   3-Oxodecanoyl-[acyl-carrier protein] + H+ + NADPH <=> (R)-3-Hydroxydecanoyl-[acyl-carrier protein] + NADP+  (cytosol)
   Genes: SYQ_RS13335

107. 3-hydroxyacyl-[acyl-carrier-protein] dehydratase (n-C10:0), EC 4.2.1.59
   (R)-3-Hydroxydecanoyl-[acyl-carrier protein] => H2O + trans-Dec-2-enoyl-[acyl-carrier protein]  (cytosol)

108. enoyl-[acyl-carrier-protein] reductase (NADH) (n-C10:0), EC 1.3.1.9
   H+ + NADH + trans-Dec-2-enoyl-[acyl-carrier protein] => Decanoyl-ACP (n-C10:0ACP) + NAD+  (cytosol)
   Genes: SYQ_RS11850

109. 3-oxoacyl-[acyl-carrier-protein] synthase (n-C12:0), EC 2.3.1.41
   Decanoyl-ACP (n-C10:0ACP) + H+ + Malonyl-[acyl-carrier protein] => 3-Oxododecanoyl-[acyl-carrier protein] + acyl carrier protein + CO2  (cytosol)
   Genes: SYQ_RS11715 and SYQ_RS11720

110. 3-oxoacyl-[acyl-carrier-protein] reductase (n-C12:0), EC 1.1.1.100
   3-Oxododecanoyl-[acyl-carrier protein] + H+ + NADPH <=> (R)-3-Hydroxydodecanoyl-[acyl-carrier protein] + NADP+  (cytosol)
   Genes: SYQ_RS13335

111. 3-hydroxyacyl-[acyl-carrier-protein] dehydratase (n-C12:0), EC 4.2.1.59
   (R)-3-Hydroxydodecanoyl-[acyl-carrier protein] => H2O + trans-Dodec-2-enoyl-[acyl-carrier protein]  (cytosol)

112. enoyl-[acyl-carrier-protein] reductase (NADH) (n-C12:0), EC 1.3.1.9
   H+ + NADH + trans-Dodec-2-enoyl-[acyl-carrier protein] => Dodecanoyl-ACP (n-C12:0ACP) + NAD+  (cytosol)
   Genes: SYQ_RS11850

113. 3-oxoacyl-[acyl-carrier-protein] synthase (n-C14:0), EC 2.3.1.41
   Dodecanoyl-ACP (n-C12:0ACP) + H+ + Malonyl-[acyl-carrier protein] => 3-Oxotetradecanoyl-[acyl-carrier protein] + acyl carrier protein + CO2  (cytosol)
   Genes: SYQ_RS11715 and SYQ_RS11720

114. 3-oxoacyl-[acyl-carrier-protein] reductase (n-C14:0), EC 1.1.1.100
   3-Oxotetradecanoyl-[acyl-carrier protein] + H+ + NADPH <=> (R)-3-Hydroxytetradecanoyl-[acyl-carrier protein] + NADP+  (cytosol)
   Genes: SYQ_RS13335

115. 3-hydroxyacyl-[acyl-carrier-protein] dehydratase (n-C14:0), EC 4.2.1.59
   (R)-3-Hydroxytetradecanoyl-[acyl-carrier protein] => H2O + trans-Tetradec-2-enoyl-[acyl-carrier protein]  (cytosol)

116. enoyl-[acyl-carrier-protein] reductase (NADH) (n-C14:0), EC 1.3.1.9
   H+ + NADH + trans-Tetradec-2-enoyl-[acyl-carrier protein] => Myristoyl-ACP (n-C14:0ACP) + NAD+  (cytosol)
   Genes: SYQ_RS11850

117. 3-oxoacyl-[acyl-carrier-protein] synthase (n-C16:0), EC 2.3.1.41
   H+ + Malonyl-[acyl-carrier protein] + Myristoyl-ACP (n-C14:0ACP) => 3-Oxohexadecanoyl-[acyl-carrier protein] + acyl carrier protein + CO2  (cytosol)
   Genes: SYQ_RS11715 and SYQ_RS11720

118. 3-oxoacyl-[acyl-carrier-protein] reductase (n-C16:0), EC 1.1.1.100
   3-Oxohexadecanoyl-[acyl-carrier protein] + H+ + NADPH <=> R-3-hydroxypalmitoyl-[acyl-carrier protein] + NADP+  (cytosol)
   Genes: SYQ_RS13335

119. 3-hydroxyacyl-[acyl-carrier-protein] dehydratase (n-C16:0), EC 4.2.1.59
   R-3-hydroxypalmitoyl-[acyl-carrier protein] => H2O + trans-Hexadec-2-enoyl-[acyl-carrier protein]  (cytosol)

120. enoyl-[acyl-carrier-protein] reductase (NADH) (n-C16:0), EC 1.3.1.9
   H+ + NADH + trans-Hexadec-2-enoyl-[acyl-carrier protein] => NAD+ + Palmitoyl-ACP (n-C16:0ACP)  (cytosol)
   Genes: SYQ_RS11850

121. 3-oxoacyl-[acyl-carrier-protein] synthase (n-C18:0), EC 2.3.1.41
   H+ + Malonyl-[acyl-carrier protein] + Palmitoyl-ACP (n-C16:0ACP) => 3-Oxooctadecanoyl-[acyl-carrier protein] + acyl carrier protein + CO2  (cytosol)
   Genes: SYQ_RS11720 and SYQ_RS11715

122. 3-oxoacyl-[acyl-carrier-protein] reductase (n-C18:0), EC 1.1.1.100
   3-Oxooctadecanoyl-[acyl-carrier protein] + H+ + NADPH <=> (R)-3-Hydroxyoctadecanoyl-[acyl-carrier protein] + NADP+  (cytosol)
   Genes: SYQ_RS13335

123. 3-hydroxyacyl-[acyl-carrier-protein] dehydratase (n-C18:0), EC 4.2.1.59
   (R)-3-Hydroxyoctadecanoyl-[acyl-carrier protein] => H2O + trans-octadec-2-enoyl-[acyl-carrier protein]  (cytosol)

124. enoyl-[acyl-carrier-protein] reductase (NADH) (n-C18:0), EC 1.3.1.9
   H+ + NADH + trans-octadec-2-enoyl-[acyl-carrier protein] => NAD+ + Octadecanoyl-ACP (n-C18:0ACP)  (cytosol)
   Genes: SYQ_RS11850